Steroid biosynthesis in Paenibacillus mucilaginosus (strain KNP414)
Subsystem of Path2Models BMID000000141518, a genome-scale metabolic model of Paenibacillus mucilaginosus (strain KNP414). It holds 2 reactions and 2 genes.
The model assigns no subsystems; reactions are grouped by the KEGG pathway of their KEGG reaction, so a group may be only a fragment of its pathway. Arrows are two-way because the pipeline did not curate directions.

1. farnesyl-diphosphate:farnesyl-diphosphate farnesyltransferase (MNXR59177_i), EC 2.5.1.-, 2.5.1.103, 2.5.1.21, 2.5.1.96
   2 Farnesyl diphosphate ⇌ diphosphate(3-) + presqualene diphosphate  (intracellular)
   Genes: KNP414_05298 or MetaCyc_GJD1_5298_MONOMER
   KEGG R00702

2. presqualene-diphosphate diphosphate-lyase (reducing, squalene-forming) (MNXR8602_i), EC 1.3.1.-, 1.3.1.96, 2.5.1.21
   H(+) + presqualene diphosphate + NADPH ⇌ diphosphate(3-) + squalene + NADP(+)  (intracellular)
   Genes: KNP414_05298 or MetaCyc_GJD1_5298_MONOMER
   KEGG R02872